657316.3 (emmamglass/Bacterial_Pathogens_GENRE_Database): Inositol phosphate metabolism
Organism: Megamonas hypermegale ART12/1
8 reactions and 9 genes.
The model file names no subsystems; reactions are grouped by the subsystem or pathway that their identifiers have in BiGG, VMH, KEGG or MetaCyc, so a group may be only a fragment of its pathway.
Identifiers like mhg:MHY_03530 are KEGG genes, often of other species, which seem to stand in for this genome's matching genes.

- scyllo-Inositol + NADP <-> NADPH + H+ + 2-Inosose in the cytosol. scyllo-inositol:NADP+ oxidoreductase (EC 1.1.1.-, 1.1.1.371), encoded by mhg:MHY_03530.
- 2-Inosose -> DKDI + H2O in the cytosol. 2,4,6/3,5-Pentahydroxycyclohexanone hydro-lyase (EC 4.2.1.44), encoded by mhg:MHY_06440 or mfun:GXM21_00195.
- 5-Deoxy glucuronic acid + H+ -> H2O + DKDI in the cytosol. 3D-(3,5/4)-Trihydroxycyclohexane-1,2-Dione Acylhydrolase (Decyclizing) (EC 3.7.1.-, 3.7.1.22), encoded by mhg:MHY_06370 or mfun:GXM21_00160.
- 5-Deoxy glucuronic acid <-> DKH in the cytosol. 5-Deoxy-Glucuranate Isomerase (EC 5.3.1.-), encoded by mhg:MHY_20840 or mhg:MHY_06350.
- 5-Dehydro-2-deoxy-D-gluconate + ATP <-> DKHP + ADP + H+ in the cytosol. ATP:5-dehydro-2-deoxy-D-gluconate 6-phosphotransferase (EC 2.7.1.92), encoded by mhg:MHY_06340.
- (+)-chiro-inositol + NAD <-> (2R,3R,4S,5S,6R)-2,3,4,5,6-pentahydroxycyclohexanone + NADH + H+ in the cytosol. D-Chiro-Inositol:Nad+ Oxidoreductase (EC 1.1.1.18, 1.1.1.369), encoded by mhg:MHY_06490.
- L-Inositol + CDP-diacylglycerol <-> 1-Phosphatidyl-myo-inositol + CMP + H+ in the cytosol. CDPdiacylglycerol:myo-inositol 3-phosphatidyltransferase (EC 2.7.8.11), no gene assigned.
- H2O + 1-Phosphatidyl-myo-inositol <-> H+ + Inositol 1-phosphate + 1,2-Diacyl-sn-glycerol in the cytosol. 1-Phosphatidyl-D-myo-inositol inositolphosphohydrolase (EC 3.1.4.3, 4.6.1.13), no gene assigned.